De Novo Triacylglycerol Biosynthesis TG(22:1(13Z)/18:4(6Z,9Z,12Z,15Z)/22:6(4Z,7Z,10Z,13Z,16Z,19Z)) (SMP0023720, PW024595)

Organism: Homo sapiens
Category: Metabolic

Summary:
A triglyceride (TG, triacylglycerol, TAG, or triacylglyceride) is an ester derived from glycerol and three fatty acids. Triglycerides are the main constituents of body fat in humans and other animals, as well as vegetable fat. They are also present in the blood to enable the bidirectional transference of adipose fat and blood glucose from the liver, and are a major component of human skin oils. (Wikipedia) De novo biosynthesis of triglycerides is also known as the phosphatidic acid pathway, and it is mainly associated with the liver and adipose tissue. All membrane-localized enzymes are coloured dark green in the image. First, dihydroxyacetone phosphate (or glycerone phosphate) from glycolysis is used by the cytosolic enzyme glycerol-3-phosphate dehydrogenase [NAD(+)] to synthesize sn-glycerol 3-phosphate. Second, the mitochondrial outer membrane enzyme glycerol-3-phosphate acyltransferase esterifies an acyl-group to the sn-1 position of sn-glycerol 3-phosphate to form 1-acyl-sn-glycerol 3-phosphate (lysophosphatidic acid or LPA). The next three steps are localized to the endoplasmic reticulum membrane. The enzyme 1-acyl-sn-glycerol-3-phosphate acyltransferase converts LPA into phosphatidic acid (1,2-diacyl-sn-glycerol 3-phosphate) by esterifying an acyl-group to the sn-2 position of the glycerol backbone. Next, magnesium-dependent phosphatidate phosphatase catalyzes the conversion of phosphatidic acid into diacylglycerol. Last, the enzyme diacylglycerol O-acyltransferase synthesizes triacylglycerol from diacylglycerol and a fatty acyl-CoA.

Proteins:
Glycerol-3-phosphate acyltransferase 1, mitochondrial (GPAM, Q9HCL2); Glycerol-3-phosphate dehydrogenase [NAD(+)], cytoplasmic (GPD1, P21695); 1-acyl-sn-glycerol-3-phosphate acyltransferase alpha (AGPAT1, Q99943); Diacylglycerol O-acyltransferase 1 (DGAT1, O75907); Phosphatidate phosphatase LPIN1 (LPIN1, Q14693)

Metabolites:
Coenzyme A; DG(22:1(13Z)/18:4(6Z,9Z,12Z,15Z)/0:0); Dihydroxyacetone phosphate; Docosahexaenoyl-CoA; Erucoyl-CoA; Glycerol 3-phosphate; Hydrogen Ion; LPA(22:1(13Z)/0:0); NAD; NADH; PA(22:1(13Z)/18:4(6Z,9Z,12Z,15Z)); Phosphate; Stearidonoyl-CoA; TG(22:1(13Z)/18:4(6Z,9Z,12Z,15Z)/22:6(4Z,7Z,10Z,13Z,16Z,19Z)); Water

Steps:
1. NADH + Dihydroxyacetone phosphate + Hydrogen Ion => NAD + Glycerol 3-phosphate; catalyst: Glycerol-3-phosphate dehydrogenase [NAD(+)], cytoplasmic (GPD1)
2. Glycerol 3-phosphate + Erucoyl-CoA => Coenzyme A + LPA(22:1(13Z)/0:0); catalyst: Glycerol-3-phosphate acyltransferase 1, mitochondrial (GPAM)
3. LPA(22:1(13Z)/0:0) + Stearidonoyl-CoA => Coenzyme A + PA(22:1(13Z)/18:4(6Z,9Z,12Z,15Z)); catalyst: 1-acyl-sn-glycerol-3-phosphate acyltransferase alpha (AGPAT1)
4. Water + PA(22:1(13Z)/18:4(6Z,9Z,12Z,15Z)) => Phosphate + DG(22:1(13Z)/18:4(6Z,9Z,12Z,15Z)/0:0); catalyst: Phosphatidate phosphatase LPIN1 (LPIN1)
5. Docosahexaenoyl-CoA + DG(22:1(13Z)/18:4(6Z,9Z,12Z,15Z)/0:0) => Coenzyme A + TG(22:1(13Z)/18:4(6Z,9Z,12Z,15Z)/22:6(4Z,7Z,10Z,13Z,16Z,19Z)); catalyst: Diacylglycerol O-acyltransferase 1 (DGAT1)

Linked pathways:
Glycolysis via Dihydroxyacetone phosphate

References:
PMID 18238778, PMID 21873652, PMID 16214399, PMID 8944226, PMID 24549054, PMID 7772607, PMID 14702039, PMID 17974005